De Novo Triacylglycerol Biosynthesis TG(24:0/22:5(7Z,10Z,13Z,16Z,19Z)/18:1(11Z)) (SMP0020600, PW021475)

Organism: Homo sapiens
Category: Metabolic

Summary
A triglyceride (TG, triacylglycerol, TAG, or triacylglyceride) is an ester derived from glycerol and three fatty acids. Triglycerides are the main constituents of body fat in humans and other animals, as well as vegetable fat. They are also present in the blood to enable the bidirectional transference of adipose fat and blood glucose from the liver, and are a major component of human skin oils. (Wikipedia) De novo biosynthesis of triglycerides is also known as the phosphatidic acid pathway, and it is mainly associated with the liver and adipose tissue. All membrane-localized enzymes are coloured dark green in the image. First, dihydroxyacetone phosphate (or glycerone phosphate) from glycolysis is used by the cytosolic enzyme glycerol-3-phosphate dehydrogenase [NAD(+)] to synthesize sn-glycerol 3-phosphate. Second, the mitochondrial outer membrane enzyme glycerol-3-phosphate acyltransferase esterifies an acyl-group to the sn-1 position of sn-glycerol 3-phosphate to form 1-acyl-sn-glycerol 3-phosphate (lysophosphatidic acid or LPA). The next three steps are localized to the endoplasmic reticulum membrane. The enzyme 1-acyl-sn-glycerol-3-phosphate acyltransferase converts LPA into phosphatidic acid (1,2-diacyl-sn-glycerol 3-phosphate) by esterifying an acyl-group to the sn-2 position of the glycerol backbone. Next, magnesium-dependent phosphatidate phosphatase catalyzes the conversion of phosphatidic acid into diacylglycerol. Last, the enzyme diacylglycerol O-acyltransferase synthesizes triacylglycerol from diacylglycerol and a fatty acyl-CoA.

Steps
1. NADH + Dihydroxyacetone phosphate + Hydrogen Ion => NAD + Glycerol 3-phosphate; catalysed by Glycerol-3-phosphate dehydrogenase [NAD(+)], cytoplasmic (GPD1)
2. Tetracosanoyl-CoA + Glycerol 3-phosphate => Coenzyme A + LPA(24:0/0:0); catalysed by Glycerol-3-phosphate acyltransferase 1, mitochondrial (GPAM)
3. Clupanodonoyl-CoA + LPA(24:0/0:0) => Coenzyme A + PA(24:0/22:5(7Z,10Z,13Z,16Z,19Z)); catalysed by 1-acyl-sn-glycerol-3-phosphate acyltransferase alpha (AGPAT1)
4. Water + PA(24:0/22:5(7Z,10Z,13Z,16Z,19Z)) => Phosphate + DG(24:0/22:5(7Z,10Z,13Z,16Z,19Z)/0:0); catalysed by Phosphatidate phosphatase LPIN1 (LPIN1)
5. DG(24:0/22:5(7Z,10Z,13Z,16Z,19Z)/0:0) + cis-Vaccenoyl-CoA => Coenzyme A + TG(24:0/22:5(7Z,10Z,13Z,16Z,19Z)/18:1(11Z)); catalysed by Diacylglycerol O-acyltransferase 1 (DGAT1)

Linked pathways
Glycolysis via Dihydroxyacetone phosphate

Proteins
Glycerol-3-phosphate acyltransferase 1, mitochondrial (GPAM, Q9HCL2); Glycerol-3-phosphate dehydrogenase [NAD(+)], cytoplasmic (GPD1, P21695); 1-acyl-sn-glycerol-3-phosphate acyltransferase alpha (AGPAT1, Q99943); Diacylglycerol O-acyltransferase 1 (DGAT1, O75907); Phosphatidate phosphatase LPIN1 (LPIN1, Q14693)

Metabolites
Clupanodonoyl-CoA; Coenzyme A; DG(24:0/22:5(7Z,10Z,13Z,16Z,19Z)/0:0); Dihydroxyacetone phosphate; Glycerol 3-phosphate; Hydrogen Ion; LPA(24:0/0:0); NAD; NADH; PA(24:0/22:5(7Z,10Z,13Z,16Z,19Z)); Phosphate; TG(24:0/22:5(7Z,10Z,13Z,16Z,19Z)/18:1(11Z)); Tetracosanoyl-CoA; Water; cis-Vaccenoyl-CoA

References
PMID 18238778, PMID 21873652, PMID 16214399, PMID 8944226, PMID 24549054, PMID 7772607, PMID 14702039, PMID 17974005